C3M06 (sirno/niche_expansion_data): Nucleotide Metabolism
Organism: an organism or community that the file does not name
3 reactions and 3 genes.
The model file names no subsystems; reactions are grouped by the subsystem or pathway that their identifiers have in BiGG, VMH, KEGG or MetaCyc, so a group may be only a fragment of its pathway.

1. Adenylate kinase (Inorganic triphosphate), EC 2.7.4.3
   AMP + Inorganic triphosphate <=> ADP + Diphosphate  (cytosol)
   Genes: SEED_fig_6666666_289278_peg_3309

2. CTP synthase  NH3, EC 6.3.4.2
   ATP + Ammonium + UTP => ADP + CTP + 2 H+ + Phosphate  (cytosol)
   Genes: SEED_fig_6666666_289278_peg_2197

3. 5-Methylcytosine aminohydrolase, EC 3.5.4.1
   H+ + H2O + 5-Methylcytosine <=> Ammonium + Thymine  (cytosol)
   Genes: SEED_fig_6666666_289278_peg_2473